RNA polymerase - Leptospira interrogans serovar Linhai
KEGG pathway lis03020
Organism: Leptospira interrogans serovar Linhai (Prokaryotes > Bacteria > Spirochaetota > Leptospira)
The steps and any description are KEGG's general ones. This genome's genes are matched to them by orthology.
Class: Genetic Information Processing > Transcription

## Genes
  rpoB (LIL_10770): DNA-directed RNA polymerase subunit beta [K03043; EC 2.7.7.6]
  rpoC (LIL_10771): DNA-directed RNA polymerase subunit beta' [K03046; EC 2.7.7.6]
  rpoA (LIL_12941): RNA polymerase subunit alpha [K03040; EC 2.7.7.6]
